iGD1348_working (diCenzo-GC/ViNE_Reconstruction): Pyrimidine metabolism
Organism: an organism or community that the file does not name
41 reactions and 34 genes.
The model file names no subsystems; reactions are grouped by the subsystem or pathway that their identifiers have in BiGG, VMH, KEGG or MetaCyc, so a group may be only a fragment of its pathway.

1. Carbamoyl phosphate synthase (rxn00414), EC 6.3.5.5
   H2O + 2 ATP + L-Glutamine + H2CO3 => 2 ADP + Phosphate + L-Glutamate + 2 H+ + Carbamoylphosphate  (cytosol)
   Genes: smc01569 and smc01215
   Note: PROTEIN_ASSOCIATION:(CarA and CarB);KEGG_RID:R00575;PROTEIN_CLASS:6.3.5.5;SUPPORT_LEVEL:Experimental;REFERENCES:Kerppola and Kahn 1988a; Vineetha et al 2001; diCenzo et al 2018a

2. Aspartate carbamoyltransferase (rxn01018), EC 2.1.3.2
   L-Aspartate + Carbamoylphosphate => Phosphate + H+ + N-Carbamoyl-L-aspartate  (cytosol)
   Genes: smc01360 and smc01361
   Note: PROTEIN_ASSOCIATION:(PyrB and PyrX);KEGG_RID:R01397;PROTEIN_CLASS:2.1.3.2;SUPPORT_LEVEL:Experimental but incomplete;REFERENCES:diCenzo et al 2018a;In some organisms like Pseudomonas putida, the PyrB protein requires an inactive dihydroorotase protein to function.  The Smc01361 protein is encoded downstream of the PyrB protein, is annotated as a dihydroorotase, was essential in Tn-seq data (diCenzo et al 2018a), and its mutation results in pyrimidine auxotrophy as determined in this study (diCenzo et al 2018a).  We therefore postulate that Smc01361 is an inactive dihydroorotase required for Pyr

3. Dihydroorotase (rxn01465), EC 3.5.2.3
   H2O + S-Dihydroorotate <=> H+ + N-Carbamoyl-L-aspartate  (cytosol)
   Genes: smc02166
   Note: PROTEIN_ASSOCIATION:PyrC;KEGG_RID:R01993;PROTEIN_CLASS:3.5.2.3;SUPPORT_LEVEL:Experimental;REFERENCES:Vineetha et al 2001; diCenzo et al 2018a

4. Dihydroorotate dehydrogenase (rxn01360), EC 1.3.3.1, 1.3.98.1
   O2 + S-Dihydroorotate => H2O2 + Orotate  (cytosol)
   Genes: smc02245
   Note: PROTEIN_ASSOCIATION:PyrD;KEGG_RID:R01867;PROTEIN_CLASS:1.3.99.11;SUPPORT_LEVEL:Experimental;REFERENCES:diCenzo et al 2018a

5. Orotate phosphoribosyltransferase (rxn01362), EC 2.4.2.10
   PRPP + Orotate => PPi + Orotidylic acid  (cytosol)
   Genes: smc02165
   Note: PROTEIN_ASSOCIATION:PyrE;KEGG_RID:R01870;PROTEIN_CLASS:2.4.2.10;SUPPORT_LEVEL:Experimental;REFERENCES:diCenzo et al 2018a

6. Orotidine 51-phosphate decarboxylase (rxn00710), EC 4.1.1.23
   H+ + Orotidylic acid => CO2 + UMP  (cytosol)
   Genes: smc00412
   Note: PROTEIN_ASSOCIATION:PyrF;KEGG_RID:R00965;PROTEIN_CLASS:4.1.1.23;SUPPORT_LEVEL:Experimental;REFERENCES:diCenzo et al 2018a

7. Uridylate kinase: UMP (rxn00119), EC 2.7.4.14, 2.7.4.22, 2.7.4.4
   ATP + UMP <=> ADP + UDP  (cytosol)
   Genes: smc02099
   Note: PROTEIN_ASSOCIATION:PyrH;KEGG_RID:R00158;PROTEIN_CLASS:2.7.4.14;SUPPORT_LEVEL:Experimental;REFERENCES:diCenzo et al 2018a

8. UMP:pyrophosphate phosphoribosyltransferase (rxn00711), EC 2.4.2.9
   PPi + UMP <=> Uracil + PRPP  (cytosol)
   Genes: smc04121
   Note: PROTEIN_ASSOCIATION:Upp;KEGG_RID:R00966;PROTEIN_CLASS:2.4.2.9;SUPPORT_LEVEL:Predicted;REFERENCES:;The genes encoding the enzymes involved in the beta-alanine biosynthetic pathway represented by rxn07111, rxn0720, rxn01626, and rxn00654 appeared non-essential in Tn-seq data (diCenzo et al 2018a).  Therefore, it is likely that an alternative pathway for the synthesis of beta-alanine exists in S. meliloti; however, what this pathway is remains unclear.  However, as at least some rhizobial species can produce low amounts of beta-alanine through aspartate decarboxylation (Billen and Lichstein 1949)

9. 5 6-Dihydrouracil oxidoreductase (rxn00720), EC 1.3.1.2
   NADP + Hydrouracil <=> NADPH + H+ + Uracil  (cytosol)
   Genes: smc01814 and smc01815
   Note: PROTEIN_ASSOCIATION:(PreT and PreA);KEGG_RID:R00978;PROTEIN_CLASS:1.3.1.1;SUPPORT_LEVEL:Predicted;REFERENCES:;We named these enzymes as PreT and PreA based on homology to the E. coli PreT and PreA proteins.  The genes encoding the enzymes involved in the beta-alanine biosynthetic pathway represented by rxn07111, rxn0720, rxn01626, and rxn00654 appeared non-essential in Tn-seq data (diCenzo et al 2018a).  Therefore, it is likely that an alternative pathway for the synthesis of beta-alanine exists in S. meliloti; however, what this pathway is remains unclear.  However, as at least some rhizobial

10. deoxyuridine:orthophosphate 2-deoxy-D-ribosyltransferase (rxn01799_c0), EC 2.4.2.1, 2.4.2.23, 2.4.2.3
   Phosphate + Deoxyuridine <=> Uracil + deoxyribose-1-phosphate  (cytosol)
   Genes: smc04123
   Note: PROTEIN_ASSOCIATION:DeoD;KEGG_RID:R02484;PROTEIN_CLASS:2.4.2.4;SUPPORT_LEVEL:;REFERENCES:

11. Thymidine deoxyribosyltransferase (rxn01146), EC 2.4.2.2, 2.4.2.4
   Phosphate + Thymidine <=> Thymine + deoxyribose-1-phosphate  (cytosol)
   Genes: smc04122
   Note: PROTEIN_ASSOCIATION:DeoA;KEGG_RID:R01570;PROTEIN_CLASS:2.4.2.4;SUPPORT_LEVEL:Predicted;REFERENCES:

12. 5 6-Dihydrothymine dehydrogenase (rxn01028), EC 1.3.1.2
   NADP + Dihydrothymine <=> NADPH + H+ + Thymine  (cytosol)
   Genes: smc01814 and smc01815
   Note: PROTEIN_ASSOCIATION:(Smc01814 and Smc01815);KEGG_RID:R01415;PROTEIN_CLASS:1.3.1.2;SUPPORT_LEVEL:Predicted;REFERENCES:

13. Uridine 5'-monophosphate phosphohydrolase (rxn00708_c0), EC 3.1.3.5
   H2O + UMP => Phosphate + Uridine  (cytosol)
   Genes: smc04018 and smc02063
   Note: PROTEIN_ASSOCIATION:(Smc04018 or SurE);KEGG_RID:R00963;PROTEIN_CLASS:3.1.3.5;SUPPORT_LEVEL:;REFERENCES:

14. Uridine 5'-phosphotransferase (rxn00709), EC 2.7.1.48
   ATP + Uridine => ADP + H+ + UMP  (cytosol)
   Genes: unknown gene
   Note: PROTEIN_ASSOCIATION:Unknown;KEGG_RID:R00964;PROTEIN_CLASS:2.7.1.48;SUPPORT_LEVEL:;REFERENCES:

15. Nucleoside diphosphate kinase: UDP (rxn00117), EC 2.7.4.6
   ATP + UDP <=> ADP + UTP  (cytosol)
   Genes: smc00595
   Note: PROTEIN_ASSOCIATION:Ndk;KEGG_RID:R00156;PROTEIN_CLASS:2.7.4.6;SUPPORT_LEVEL:Experimental;REFERENCES:diCenzo et al 2018a

16. CTP synthetase (rxn00412), EC 6.3.4.2
   H2O + ATP + L-Glutamine + UTP => ADP + Phosphate + L-Glutamate + CTP + 2 H+  (cytosol)
   Genes: smc01025
   Note: PROTEIN_ASSOCIATION:PyrG;KEGG_RID:R00573;PROTEIN_CLASS:6.3.4.2;SUPPORT_LEVEL:Experimental;REFERENCES:Cowie et al 2006; diCenzo et al 2018a

17. Nucleoside diphosphate kinase: CDP (rxn00409), EC 2.7.4.6
   ATP + CDP <=> ADP + CTP  (cytosol)
   Genes: smc00595
   Note: PROTEIN_ASSOCIATION:Ndk;KEGG_RID:R00570;PROTEIN_CLASS:2.7.4.6;SUPPORT_LEVEL:Experimental;REFERENCES:diCenzo et al 2018a

18. CTP aminohydrolase (rxn00407_c0), EC 3.5.4.13
   H2O + CTP + H+ => NH3 + UTP  (cytosol)
   Genes: smc02218
   Note: PROTEIN_ASSOCIATION:smc02218;KEGG_RID:R00568;PROTEIN_CLASS:3.5.4.13;SUPPORT_LEVEL:;REFERENCES:

19. Cytidylate kinase - CMP (rxn00364), EC 2.7.4.14, 2.7.4.25
   ATP + CMP <=> ADP + CDP  (cytosol)
   Genes: smc00334
   Note: PROTEIN_ASSOCIATION:Cmk;KEGG_RID:R00512;PROTEIN_CLASS:2.7.4.14;SUPPORT_LEVEL:Predicted;REFERENCES:;This gene did not appear essential in Tn-seq data (diCenzo et al 2018a), although less than expected number of insertions were found in this gene during growth in rich medium.  The inclusion of this reaction is not due to a requirement to produce CMP, but due to a requirement to metabolize CMP released during other reactions.  This reaction is presumably dispensible in true cells due to other fates of the CMP.

20. Ribonucleotide reductase: CDP (rxn06076), EC 1.17.4.1
   H+ + CDP + trdrd => H2O + dCDP + trdox  (cytosol)
   Genes: smc01237
   Note: PROTEIN_ASSOCIATION:NrdJ;KEGG_RID:R02024;PROTEIN_CLASS:1.17.4.1;SUPPORT_LEVEL:Experimental;REFERENCES:Taga and Walker 2010; Cowie et al 2006; diCenzo et al 2018a

21. Nucleoside diphosphate kinase: dCDP (rxn01673), EC 2.7.4.6
   ATP + dCDP <=> ADP + dCTP  (cytosol)
   Genes: smc00595
   Note: PROTEIN_ASSOCIATION:Ndk;KEGG_RID:R02326;PROTEIN_CLASS:2.7.4.6;SUPPORT_LEVEL:Experimental;REFERENCES:diCenzo et al 2018a

22. dCTP aminohydrolase (rxn01672), EC 3.5.4.13
   H2O + H+ + dCTP => NH3 + dUTP  (cytosol)
   Genes: smc02218
   Note: PROTEIN_ASSOCIATION:Smc02218;KEGG_RID:R02325;PROTEIN_CLASS:3.5.4.13;SUPPORT_LEVEL:Experimental;REFERENCES:diCenzo et al 2018a

23. Nucleoside diphosphate kinase: dUDP (rxn01678), EC 2.7.4.6
   ATP + dUDP <=> ADP + dUTP  (cytosol)
   Genes: smc00595
   Note: PROTEIN_ASSOCIATION:Ndk;KEGG_RID:R02331;PROTEIN_CLASS:2.7.4.6;SUPPORT_LEVEL:Experimental;REFERENCES:diCenzo et al 2018a

24. dUTP nucleotidohydrolase (rxn01519_c0), EC 3.6.1.19, 3.6.1.23
   H2O + dUTP => PPi + H+ + dUMP  (cytosol)
   Genes: smc00461 or smc01051
   Note: PROTEIN_ASSOCIATION:(dut or mazG);KEGG_RID:R02100;PROTEIN_CLASS:3.6.1.23;SUPPORT_LEVEL:;REFERENCES:

25. Uridylate kinase: dUMP (rxn01517), EC 2.7.4.4, 2.7.4.9
   ATP + dUMP <=> ADP + dUDP  (cytosol)
   Genes: smc01189
   Note: PROTEIN_ASSOCIATION:Tmk;KEGG_RID:R02098;PROTEIN_CLASS:2.7.4.9;SUPPORT_LEVEL:Experimental;REFERENCES:diCenzo et al 2018a

26. Thymidylate synthase (rxn01520), EC 2.1.1.45
   5-10-Methylenetetrahydrofolate + dUMP => dTMP + Dihydrofolate  (cytosol)
   Genes: smc01444
   Note: PROTEIN_ASSOCIATION:ThyA;KEGG_RID:R02101;PROTEIN_CLASS:2.1.1.45;SUPPORT_LEVEL:Experimental;REFERENCES:Ross et al 1990; O'Flaherty et al 1995; diCenzo et al 2018a

27. Thymidylate kinase: dTMP (rxn01513), EC 2.7.4.12, 2.7.4.13, 2.7.4.9
   ATP + dTMP <=> ADP + dTDP  (cytosol)
   Genes: smc01189
   Note: PROTEIN_ASSOCIATION:Tmk;KEGG_RID:R02094;PROTEIN_CLASS:2.7.4.9;SUPPORT_LEVEL:Experimental;REFERENCES:diCenzo et al 2018a

28. Nucleoside diphosphate kinase: dTDP (rxn01512), EC 2.7.4.6
   ATP + dTDP <=> ADP + TTP  (cytosol)
   Genes: smc00595
   Note: PROTEIN_ASSOCIATION:Ndk;KEGG_RID:R02093;PROTEIN_CLASS:2.7.4.6;SUPPORT_LEVEL:Experimental;REFERENCES:diCenzo et al 2018a

29. dTMP phosphatase (rxn01145), EC 3.1.3.35, 3.1.3.5
   H2O + dTMP => Phosphate + Thymidine  (cytosol)
   Genes: smc04018 or smc02063
   Note: PROTEIN_ASSOCIATION:(Smc04018 or SurE);KEGG_RID:R01569;PROTEIN_CLASS:3.1.3.5;SUPPORT_LEVEL:Predicted;REFERENCES:

30. ATP:thymidine 5'-phosphotransferase (rxn01143_c0), EC 2.7.1.21
   ATP + Thymidine <=> ADP + H+ + dTMP  (cytosol)
   Genes: smc02736
   Note: PROTEIN_ASSOCIATION:tdk;KEGG_RID:R01567;PROTEIN_CLASS:2.7.1.21;SUPPORT_LEVEL:;REFERENCES:

31. ATP:deoxyuridine 5'-phosphotransferase (rxn01518_c0), EC 2.7.1.21
   ATP + Deoxyuridine <=> ADP + H+ + dUMP  (cytosol)
   Genes: smc02736
   Note: PROTEIN_ASSOCIATION:tdk;KEGG_RID:R02099;PROTEIN_CLASS:2.7.1.21;SUPPORT_LEVEL:;REFERENCES:

32. 5'-nucleotidase (dUMP) (rxn01521_c0), EC 3.1.3.5
   H2O + dUMP => Phosphate + Deoxyuridine  (cytosol)
   Genes: smc04018 and smc02063
   Note: PROTEIN_ASSOCIATION:(Smc04018 or SurE);KEGG_RID:R02102;PROTEIN_CLASS:3.1.3.5;SUPPORT_LEVEL:;REFERENCES:

33. Thioredoxin reductase (rxn05289), EC 1.6.4.5, 1.8.1.9
   NADPH + trdox => NADP + trdrd  (cytosol)
   Genes: smc01224 and smc02761
   Note: PROTEIN_ASSOCIATION:(TrxB and TrxA);KEGG_RID:R02016;PROTEIN_CLASS:1.8.1.9;SUPPORT_LEVEL:Experimental;REFERENCES:diCenzo et al 2018a

34. Ribonucleotide reductase: UDP (rxn06075), EC 1.17.4.1
   UDP + H+ + trdrd => H2O + dUDP + trdox  (cytosol)
   Genes: smc01237
   Note: PROTEIN_ASSOCIATION:nrdJ;KEGG_RID:;PROTEIN_CLASS:1.17.4.1;SUPPORT_LEVEL:;REFERENCES:

35. 5,6-Dihydrouracil amidohydrolase (rxn01626), EC 3.5.2.2
   H2O + Hydrouracil => H+ + 3-Ureidopropanoate  (cytosol)
   Genes: smc01821
   Note: PROTEIN_ASSOCIATION:Dht;KEGG_RID:R02269;PROTEIN_CLASS:3.5.2.2;SUPPORT_LEVEL:Predicted;REFERENCES:;The genes encoding the enzymes involved in the beta-alanine biosynthetic pathway represented by rxn07111, rxn0720, rxn01626, and rxn00654 appeared non-essential in Tn-seq data (diCenzo et al 2018a).  Therefore, it is likely that an alternative pathway for the synthesis of beta-alanine exists in S. meliloti; however, what this pathway is remains unclear.  However, as at least some rhizobial species can produce low amounts of beta-alanine through aspartate decarboxylation (Billen and Lichstein 1949)

36. 3-ureidopropanoate amidohydrolase (rxn00654), EC 3.5.1.6
   H2O + 2 H+ + 3-Ureidopropanoate => CO2 + NH3 + beta-Alanine  (cytosol)
   Genes: smc01820
   Note: PROTEIN_ASSOCIATION:Smc01820;KEGG_RID:R00905;PROTEIN_CLASS:3.5.1.6;SUPPORT_LEVEL:Predicted;REFERENCES:;The genes encoding the enzymes involved in the beta-alanine biosynthetic pathway represented by rxn07111, rxn0720, rxn01626, and rxn00654 appeared non-essential in Tn-seq data (diCenzo et al 2018a).  Therefore, it is likely that an alternative pathway for the synthesis of beta-alanine exists in S. meliloti; however, what this pathway is remains unclear.  However, as at least some rhizobial species can produce low amounts of beta-alanine through aspartate decarboxylation (Billen and Lichstein 

37. 5 6-Dihydrothymine deaminase (rxn02190), EC 3.5.2.2
   H2O + Dihydrothymine => H+ + 3-Ureidoisobutyrate  (cytosol)
   Genes: smc01821
   Note: PROTEIN_ASSOCIATION:Dht;KEGG_RID:R03055;PROTEIN_CLASS:3.5.2.2;SUPPORT_LEVEL:Predicted;REFERENCES:

38. 3-Ureidoisobutyrate deaminase (rxn03188), EC 3.5.1.6
   H2O + 2 H+ + 3-Ureidoisobutyrate => CO2 + NH3 + 3-Aminoisobutanoate  (cytosol)
   Genes: smc01820
   Note: PROTEIN_ASSOCIATION:Smc01820;KEGG_RID:R04666;PROTEIN_CLASS:3.5.1.6;SUPPORT_LEVEL:Predicted;REFERENCES:

39. Cytidine-5'-monophosphate phosphohydrolase (rxn00363_c0), EC 3.1.3.5, 3.1.3.91
   H2O + CMP => Phosphate + Cytidine  (cytosol)
   Genes: smc04018 and smc02063
   Note: PROTEIN_ASSOCIATION:(Smc04018 or SurE);KEGG_RID:R00511;PROTEIN_CLASS:3.1.3.5;SUPPORT_LEVEL:;REFERENCES:

40. Cytidine aminohydrolase (rxn01368_c0), EC 3.5.4.5
   H2O + H+ + Cytidine => NH3 + Uridine  (cytosol)
   Genes: smc04124
   Note: PROTEIN_ASSOCIATION:cdd;KEGG_RID:R01878;PROTEIN_CLASS:3.5.4.5;SUPPORT_LEVEL:;REFERENCES:

41. Cytosine aminohydrolase (rxn00717_c0), EC 3.5.4.1
   H2O + H+ + Cytosine => NH3 + Uracil  (cytosol)
   Genes: smc02420 or smb20128 or sma2371
   Note: PROTEIN_ASSOCIATION:(smc02420 or smb20128 or codA);KEGG_RID:R00974;PROTEIN_CLASS:3.5.4.1;SUPPORT_LEVEL:;REFERENCES:

Genes: smc01569, smc01215, smc01360, smc01361, smc02166, smc02245, smc02165, smc00412, smc02099, smc00595, smc01025, smc01237, smc02218, smc01189, smc01444, smc00334, smc04121, smc01814, smc01815, smc01821, smc01820, smc01224, smc02761, smc04018, smc02063, smc04122, smc02420, smb20128, sma2371, smc02736, smc04124, smc00461, smc01051, smc04123